Purine metabolism (De novo) in an organism or community that the file does not name
Subsystem of SRR9222236.asm1 (Gibbons-Lab/2021_microbiome_course_data), a genome-scale metabolic model of an organism or community that the file does not name. It holds 3 reactions and 4 genes.
The model file names no subsystems; reactions are grouped by the subsystem or pathway that their identifiers have in BiGG, VMH, KEGG or MetaCyc, so a group may be only a fragment of its pathway.

reaction | equation | compartment | EC | gene rule | PMID
Phosphoribosylamine---glycine ligase | ATP + Glycine + 5-Phospho-beta-D-ribosylamine <=> ADP + N1-(5-Phospho-D-ribosyl)glycinamide + H+ + Phosphate | cytosol | 6.3.4.13 | k79_100_3 | -
Phosphoribosylformylglycinamidine cyclo-ligase | ATP + 2-(Formamido)-N1-(5-phospho-D-ribosyl)acetamidine => ADP + 5-amino-1-(5-phospho-D-ribosyl)imidazole + Phosphate + H+ | cytosol | 6.3.3.1 | k79_100_6 | -
Phosphoribosylaminoimidazole carboxylase  ATP dependent | 5-amino-1-(5-phospho-D-ribosyl)imidazole + ATP + CO2 + H2O => 5-amino-1-(5-phospho-D-ribosyl)imidazole-4-carboxylate + ADP + 2 H+ + Phosphate | cytosol | - | k79_100_10 and k79_100_11 | -